lupulone and humulone biosynthesis in Hyphomicrobium nitrativorans
Subsystem of Hyphomicrobium-nitrativorans (paromita98/RECONSTRUCTION-OF-GENOME-SCALE-METABOLIC-MODEL), a genome-scale metabolic model of Hyphomicrobium nitrativorans. It holds 3 reactions and 1 gene.

1. Acetate:CoA ligase (AMP-forming) (rxn00175_c0), EC 6.2.1.1
   ATP + CoA + Acetate → H+ + AMP + PPi + Acetyl-CoA  (cytosol)
   Genes: NC_022997_1_256853_254916
   KEGG R00235; MetaNetX MNXR95413

2. ATP:acetate adenylyltransferase (rxn00226_c0), EC 6.2.1.1
   ATP + Acetate → PPi + Acetyl adenylate  (cytosol)
   Genes: NC_022997_1_256853_254916
   KEGG R00316; MetaNetX MNXR105307

3. acetyl adenylate:CoA acetyltransferase (rxn00176_c0), EC 6.2.1.1
   CoA + Acetyl adenylate → H+ + AMP + Acetyl-CoA  (cytosol)
   Genes: NC_022997_1_256853_254916
   KEGG R00236; MetaNetX MNXR105304